Ubiquinone and other terpenoid-quinone biosynthesis in Microbacterium paraoxydans 77MFTsu3.2
Subsystem of AGORA 1.03 Microbacterium paraoxydans 77MFTsu3.2, a genome-scale metabolic model of Microbacterium paraoxydans 77MFTsu3.2. It holds 21 reactions and 13 genes.

1. Hydroxybenzoate octaprenyltransferase, EC 2.5.1.39
   4-hydroxybenzoate + all-trans-Octaprenyl diphosphate → 3-Octaprenyl-4-hydroxybenzoate + Diphosphate  (cytosol)
   Genes: unknown gene

2. Octaprenyl-hydroxybenzoate decarboxylase, EC 4.1.1.98
   3-Octaprenyl-4-hydroxybenzoate + H+ → 2-Octaprenylphenol + CO2  (cytosol)
   Genes: unknown gene

3. 2-Octaprenylphenol hydroxylase (anaerobic)
   2-Octaprenylphenol + 2 ATP + 3 H2O + NAD+ → 2-Octaprenyl-6-hydroxyphenol + 2 ADP + 3 H+ + NADH + 2 phosphate  (cytosol)

4. 2-octaprenyl-6-hydroxyphenol methylase, EC 2.1.1.222
   2-Octaprenyl-6-hydroxyphenol + S-Adenosyl-L-methionine → 2-Octaprenyl-6-methoxyphenol + S-Adenosyl-L-homocysteine + H+  (cytosol)
   Genes: unknown gene

5. 2-octaprenyl-6-methoxyphenol hydroxylase (anaerobic)
   2-Octaprenyl-6-methoxyphenol + 2 ATP + 3 H2O + NAD+ → 2-Octaprenyl-6-methoxy-1,4-benzoquinol + 2 ADP + 3 H+ + NADH + 2 phosphate  (cytosol)

6. 2-Octaprenyl-6-methoxy-benzoquinol methylase, EC 2.1.1.201
   2-Octaprenyl-6-methoxy-1,4-benzoquinol + S-Adenosyl-L-methionine → 2-Octaprenyl-3-methyl-6-methoxy- 1,4-benzoquinol + S-Adenosyl-L-homocysteine + H+  (cytosol)
   Genes: 1151126.3.peg.1430

7. 2-Octaprenyl-3-methyl-6-methoxy-1,4-benzoquinol hydroxylase (anaerobic)
   2-Octaprenyl-3-methyl-6-methoxy- 1,4-benzoquinol + 2 ATP + 3 H2O + NAD+ → 2-Octaprenyl-3-methyl-5-hydroxy-6-methoxy-1,4-benzoquinol + 2 ADP + 3 H+ + NADH + 2 phosphate  (cytosol)

8. 3-Dimethylubiquinonol 3-methyltransferase, EC 2.1.1.64
   2-Octaprenyl-3-methyl-5-hydroxy-6-methoxy-1,4-benzoquinol + S-Adenosyl-L-methionine → S-Adenosyl-L-homocysteine + H+ + Ubiquinol-8  (cytosol)

9. S-adenosylmethione:2-demthylmenaquinone methyltransferase (menaquinone 8)
   2-Demethylmenaquinone 8 + S-Adenosyl-L-methionine ⇌ S-Adenosyl-L-homocysteine + H+ + Menaquinone 8  (cytosol)
   Genes: g.29982.CDS.1785

10. 2-heptaprenyl-1,4-naphthoquinone methyltransferase (EC 2.1.1.163)
   S-Adenosyl-L-methionine + Demethylphylloquinone ⇌ S-Adenosyl-L-homocysteine + H+ + phylloquinone  (cytosol)
   Genes: g.29982.CDS.1785

11. isochorismate synthase, EC 5.4.4.2
   chorismate ⇌ Isochorismate  (cytosol)
   Genes: 1151126.3.peg.1429

12. 2-succinyl-5-enolpyruvyl-6-hydroxy-3-cyclohexene-1-carboxylic-acid synthase
   2-Oxoglutarate + H+ + Isochorismate → 2-Succinyl-5-enolpyruvyl-6-hydroxy-3-cyclohexene-1-carboxylate + CO2  (cytosol)
   Genes: 1151126.3.peg.1418

13. 2-succinyl-6-hydroxy-2,4-cyclohexadiene-1-carboxylate synthase, EC 4.2.99.20
   2-Succinyl-5-enolpyruvyl-6-hydroxy-3-cyclohexene-1-carboxylate → 2-Succinyl-6-hydroxy-2,4-cyclohexadiene-1-carboxylate + pyruvate  (cytosol)
   Genes: unknown gene

14. O-succinylbenzoate-CoA synthase, EC 4.2.1.113
   2-Succinyl-6-hydroxy-2,4-cyclohexadiene-1-carboxylate → H2O + o-Succinylbenzoate  (cytosol)
   Genes: 1151126.3.peg.1403 or 1151126.3.peg.2036

15. o-succinylbenzoate-CoA ligase, EC 6.2.1.26
   ATP + CoA + o-Succinylbenzoate → AMP + Diphosphate + O-Succinylbenzoyl-CoA  (cytosol)
   Genes: 1151126.3.peg.1414

16. 1,4-dihydroxy-2-naphthoyl-CoA synthase
   H+ + O-Succinylbenzoyl-CoA → 1,4-Dihydroxy-2-naphthoyl-CoA + H2O  (cytosol)
   Genes: 1151126.3.peg.1413

17. naphthoate synthase, EC 4.1.3.36
   O-Succinylbenzoyl-CoA → CoA + 1,4-Dihydroxy-2-naphthoate  (cytosol)
   Genes: g.29982.CDS.1957 or g.29982.CDS.148

18. 1,4-dihydroxy-2-naphthoate octaprenyltransferase (EC 2.5.1.74)
   1,4-Dihydroxy-2-naphthoate + Phytyl diphosphate ⇌ CO2 + Demethylphylloquinone + H+ + Diphosphate  (cytosol)
   Genes: g.29982.CDS.1170 or g.29982.CDS.2537

19. 1,4-dihydroxy-2-naphthoate octaprenyltransferase
   1,4-Dihydroxy-2-naphthoate + all-trans-Octaprenyl diphosphate → 2-Demethylmenaquinone 8 + CO2 + H+ + Diphosphate  (cytosol)
   Genes: 1151126.3.peg.1415

20. 1,4-dihydroxy-2-naphthoate octaprenyltransferase, EC 2.5.1.74
   1,4-Dihydroxy-2-naphthoate + H+ + all-trans-Octaprenyl diphosphate → 2-Demethylmenaquinol 8 + CO2 + Diphosphate  (cytosol)
   Genes: g.29982.CDS.1170 or g.29982.CDS.2537

21. S-adenosylmethione:2-demthylmenaquinole methyltransferase (menaquinone 8), EC 2.1.1.163
   2-Demethylmenaquinol 8 + S-Adenosyl-L-methionine → S-Adenosyl-L-homocysteine + H+ + Menaquinol 8  (cytosol)
   Genes: 1151126.3.peg.1430

Genes: 1151126.3.peg.1430, g.29982.CDS.1785, g.29982.CDS.1170, g.29982.CDS.2537, 1151126.3.peg.1415, 1151126.3.peg.1413, 1151126.3.peg.1429, g.29982.CDS.1957, g.29982.CDS.148, 1151126.3.peg.1418, 1151126.3.peg.1414, 1151126.3.peg.1403, 1151126.3.peg.2036